Ascorbate and aldarate metabolism in Escherichia coli P0304777 15
Subsystem of AGORA2 Escherichia coli P0304777 15, a genome-scale metabolic model of Escherichia coli P0304777 15, version 2.01. It holds 6 reactions and 4 genes.

1. L-ascorbate 6-phosphate lactonase (ASCBPL), EC 3.1.1.-
   L-ascorbate-6-phosphate + Water -> 3-keto-L-gulonate-6-phosphate + proton  (cytosol)
   Genes: ECP030477715_RS24605

2. galactarate dehydratase (GALCTD), EC 4.2.1.42
   D-Galactarate -> 5-Dehydro-4-deoxy-D-glucarate + Water  (cytosol)
   Genes: ECP030477715_RS18940

3. 5-dehydro-4-deoxyglucarate aldolase (GLCRAL), EC 4.1.2.20
   5-Dehydro-4-deoxy-D-glucarate -> 2-Hydroxy-3-oxopropanoate + Pyruvate  (cytosol)
   Genes: ECP030477715_RS18930

4. 2-dehydro-3-deoxyglucarate aldolase (EC 4.1.2.20) (2DH3DGLCA)
   2-Hydroxy-3-oxopropanoate + Pyruvate <-> 2-Dehydro-3-deoxy-D-glucarate  (cytosol)
   Genes: ECP030477715_RS18930

5. glucarate dehydratase (GLCRD), EC 4.2.1.40
   D-glucarate(2-) -> 5-Dehydro-4-deoxy-D-glucarate + Water  (cytosol)
   Genes: ECP030477715_RS16955

6. D-glucarate hydro-lyase (GLCRHL), EC 4.2.1.40
   D-glucarate(2-) -> 2-Dehydro-3-deoxy-D-glucarate + Water  (cytosol)
   Genes: ECP030477715_RS16955